De Novo Triacylglycerol Biosynthesis TG(a-25:0/i-12:0/14:0) (PW148719)

Organism: Mus musculus
Category: Metabolic
Propagated by homology from PW040165

Summary:
A triglyceride (TG, triacylglycerol, TAG, or triacylglyceride) is an ester derived from glycerol and three fatty acids. Triglycerides are the main constituents of body fat in humans and other animals, as well as vegetable fat. They are also present in the blood to enable the bidirectional transference of adipose fat and blood glucose from the liver, and are a major component of human skin oils. (Wikipedia) De novo biosynthesis of triglycerides is also known as the phosphatidic acid pathway, and it is mainly associated with the liver and adipose tissue. All membrane-localized enzymes are coloured dark green in the image. First, dihydroxyacetone phosphate (or glycerone phosphate) from glycolysis is used by the cytosolic enzyme glycerol-3-phosphate dehydrogenase [NAD(+)] to synthesize sn-glycerol 3-phosphate. Second, the mitochondrial outer membrane enzyme glycerol-3-phosphate acyltransferase esterifies an acyl-group to the sn-1 position of sn-glycerol 3-phosphate to form 1-acyl-sn-glycerol 3-phosphate (lysophosphatidic acid or LPA). The next three steps are localized to the endoplasmic reticulum membrane. The enzyme 1-acyl-sn-glycerol-3-phosphate acyltransferase converts LPA into phosphatidic acid (1,2-diacyl-sn-glycerol 3-phosphate) by esterifying an acyl-group to the sn-2 position of the glycerol backbone. Next, magnesium-dependent phosphatidate phosphatase catalyzes the conversion of phosphatidic acid into diacylglycerol. Last, the enzyme diacylglycerol O-acyltransferase synthesizes triacylglycerol from diacylglycerol and a fatty acyl-CoA.

Reactions among these elements:
1. Dihydroxyacetone phosphate + NADH => Glycerol 3-phosphate + NAD; catalysed by Glycerol-3-phosphate dehydrogenase [NAD(+)], cytoplasmic (Gpd1)
2. Anteisopentacosanoyl-CoA + Glycerol 3-phosphate => Coenzyme A + LysoPA(a-25:0/0:0); catalysed by Glycerol-3-phosphate acyltransferase (Gpam)
3. LysoPA(a-25:0/0:0) + Isododecanoyl-CoA => Coenzyme A + PA(a-25:0/i-12:0); catalysed by 1-Acyl-sn-glycerol-3-phosphate acyltransferase (Agpat2)
4. PA(a-25:0/i-12:0) + Water => DG(a-25:0/i-12:0/0:0) + Phosphate; catalysed by Phosphatidate phosphatase (Lpin1)
5. DG(a-25:0/i-12:0/0:0) + Tetradecanoyl-CoA  => TG(a-25:0/i-12:0/14:0) + Coenzyme A; catalysed by Diacylglycerol O-acyltransferase

Proteins:
Glycerol-3-phosphate dehydrogenase [NAD(+)], cytoplasmic (Gpd1, P13707)

Metabolites:
Anteisopentacosanoyl-CoA; Coenzyme A; DG(a-25:0/i-12:0/0:0); Dihydroxyacetone phosphate; Glycerol 3-phosphate; Hydrogen Ion; Isododecanoyl-CoA; LysoPA(a-25:0/0:0); NAD; NADH; PA(a-25:0/i-12:0); Phosphate; Tetradecanoyl-CoA ; TG(a-25:0/i-12:0/14:0); Water